Model Exported from COBRA Toolbox (Chao-NNU/Pan-genome-sacle-metabolic-model-of-Aspergillus): genome-scale metabolic model of Aspergillus oryzae
File Aspergillus_oryzae_NBRC_4079.xml in the GitHub repository Chao-NNU/Pan-genome-sacle-metabolic-model-of-Aspergillus.

The model has 1940 reactions, 1441 metabolites and 646 genes. Metabolites by compartment: cytosol 753, extracellular 292, mitochondrion 229, peroxisome 84, endoplasmic reticulum 65, lipid particle 14, nucleus 4.
The model file names no subsystems; reactions are grouped by the subsystem or pathway that their identifiers have in BiGG, VMH, KEGG or MetaCyc, so a group may be only a fragment of its pathway.

Subsystems (reactions, genes):
- Reactions with no subsystem: 1206, 641
- Transport: 439, 8
- Exchange and demand reactions: 295, 0

Biomass reaction BIOMASS - artificial: 0.253 (1->3)-beta-D-glucan 1 g [cytosol] + 0.048 ash 1 g [cytosol] + 60 ATP(4-) [cytosol] + 0.0001 biotinate [cytosol] + 0.01 chitin 1 g [cytosol] + 0.0001 coenzyme A(4-) [cytosol] + 0.005 DNA 1 g [cytosol] + 0.0001 ferricytochrome c [cytosol] + 0.0001 ferrocytochrome c [cytosol] + 0.1 glycogen 1 g [cytosol] + 60 water [cytosol] + 0.07 mannan 1 g [cytosol] + 0.04 phospholipid 1 g [cytosol] + 0.4 protein [cytosol] + 0.0001 ubiquinone-6 [mitochondrion] + 0.0001 retinoate [cytosol] + 0.0001 riboflavin(1-) [cytosol] + 0.058 RNA 1 g [cytosol] + 0.001 sterol [endoplasmic reticulum] + 0.0001 (6S)-5,6,7,8-tetrahydrofolate [cytosol] + 0.0001 thiamine(+) triphosphate(4-) [cytosol] + 0.015 Trehalose 1 g [cytosol] => 60 ADP(3-) [cytosol] + biomass 1 gDCW [cytosol] + 60 H+ [cytosol] + 60 hydrogenphosphate [cytosol]